One subsystem of Mycobacterium tuberculosis H37Rv SEED model (ModelSEED/ProjectNotebooks), a genome-scale metabolic model of Mycobacterium tuberculosis H37Rv: 8 reactions and 8 genes.
The model file names no subsystems; reactions are grouped by the subsystem or pathway that their identifiers have in BiGG, VMH, KEGG or MetaCyc, so a group may be only a fragment of its pathway.

reaction | equation | compartment | EC | gene rule | PMID
N-Succinyl-LL-2,6-diaminoheptanedioate amidohydrolase | H2O + N-Succinyl-L-2,6-diaminopimelate -> Succinate + LL-2,6-Diaminopimelate | cytosol | 3.5.1.18 | peg.1204 | -
LL-2,6-Diaminoheptanedioate 2-epimerase | LL-2,6-Diaminopimelate <-> meso-2,6-Diaminopimelate | cytosol | 5.1.1.7 | peg.2728 | -
meso-2,6-Diaminoheptanedioate carboxy-lyase | H+ + meso-2,6-Diaminopimelate -> CO2 + L-Lysine | cytosol | 4.1.1.20 | peg.1295 | -
UDP-N-acetylmuramoyl-L-alanyl-D-glutamate:meso-2,6- | ATP + meso-2,6-Diaminopimelate + UDP-N-acetylmuramoyl-L-alanyl-D-glutamate -> ADP + Phosphate + H+ + UDP-N-acetylmuramoyl-L-alanyl-D-gamma-glutamyl-meso-2-6-diaminopimelate | cytosol | 6.3.2.13 | peg.2160 | -
UDP-N-acetylmuramoyl-L-alanyl-D-glutamyl-meso-2,6- | ATP + Ala-Ala + UDP-N-acetylmuramoyl-L-alanyl-D-gamma-glutamyl-meso-2-6-diaminopimelate -> ADP + Phosphate + H+ + UDP-N-acetylmuramoyl-L-alanyl-D-glutamyl-6-carboxy-L-lysyl-D-alanyl- D-alanine | cytosol | 6.3.2.10 | peg.2159 | -
2,3,4,5-Tetrahydrodipicolinate:NADP+ oxidoreductase | NADPH + H+ + Dihydrodipicolinate -> NADP + tetrahydrodipicolinate | cytosol | 1.3.1.26 | peg.2775 | -
Succinyl-CoA:2,3,4,5-tetrahydropyridine-2,6-dicarboxylate | H2O + Succinyl-CoA + tetrahydrodipicolinate -> CoA + N-Succinyl-L-2-amino-6-oxopimelate | cytosol | 2.3.1.117 | peg.1203 | -
N-Succinyl-L-2,6-diaminoheptanedioate:2-ocoglytarate | 2-Oxoglutarate + N-Succinyl-L-2,6-diaminopimelate <-> L-Glutamate + N-Succinyl-L-2-amino-6-oxopimelate | cytosol | 2.6.1.17 | peg.859 | -

Genes: peg.1295, peg.1204, peg.2775, peg.1203, peg.859, peg.2728, peg.2160, peg.2159

Subsystem: Lysine biosynthesis